A KEGG organism pathway
Organism: Mesorhizobium sp. PAMC28654 (Prokaryotes > Bacteria > Alphaproteobacteria > Mesorhizobium)
Genes are placed on KEGG's reference pathway by orthology. The organism may not use every step.
Only part of this genome's gene assignments is listed here.

Reactions:
* D-Glutamine => D-Glutamate. D-Glutamine + H2O <=> D-Glutamate + Ammonia (R01579, EC 3.5.1.2). Catalysed by glutaminase: LGH82_06585; phosphoribosylformylglycinamidine synthase subunit PurQ / glutaminase: purQ (LGH82_07315).
* D-Glutamate => UDP-N-acetylmuramoyl-L-alanyl-D-glutamate. ATP + UDP-N-acetylmuramoyl-L-alanine + D-Glutamate <=> ADP + Orthophosphate + UDP-N-acetylmuramoyl-L-alanyl-D-glutamate (R02783, EC 6.3.2.9). Catalysed by UDP-N-acetylmuramoylalanine--D-glutamate ligase: murD (LGH82_32430).
* L-Glutamate <=> D-Glutamate (R00260, EC 5.1.1.3). Catalysed by glutamate racemase: murI (LGH82_07415).
* LL-2,6-Diaminoheptanedioate <=> meso-2,6-Diaminoheptanedioate (R02735, EC 5.1.1.7). Catalysed by diaminopimelate epimerase: dapF (LGH82_20325).
* meso-2,6-Diaminoheptanedioate => L-Lysine. meso-2,6-Diaminoheptanedioate <=> L-Lysine + CO2 (R00451, EC 4.1.1.20). Catalysed by diaminopimelate decarboxylase: lysA (LGH82_23900).

Name of this pathway: D-Amino acid metabolism - Mesorhizobium sp. PAMC28654
KEGG pathway mesi00470
Class: Metabolism > Metabolism of other amino acids
